Lactobacillus brevis KB290 (Tjmoutinho/Lactobacillus): Reactions with no subsystem (part 1 of 2)
Organism: Levilactobacillus brevis KB290
292 reactions and 211 genes.

1. N-Acyl-L-aspartate amidohydrolase, EC 3.5.1.15
   H2O + N-Acyl-L-aspartate <-> L-Aspartate + Carboxylic acid  (cytosol)
   Genes: 1001583_._3_._peg_._241

2. aminopeptidase, EC 3.4.13.18
   H2O + gly-asp-L <-> Glycine + L-Aspartate  (cytosol)
   Genes: (1001583_._3_._peg_._1890 or 1001583_._3_._peg_._1977) or 1001583_._3_._peg_._975

3. Gly-Phe aminopeptidase, EC 3.4.11.2
   H2O + Gly-Phe <-> Glycine + L-Phenylalanine  (cytosol)
   Genes: (1001583_._3_._peg_._1890 or 1001583_._3_._peg_._1977) or 1001583_._3_._peg_._975

4. aminopeptidase, EC 3.4.13.18
   H2O + L-alanylglycine <-> Glycine + L-Alanine  (cytosol)
   Genes: (1001583_._3_._peg_._1890 or 1001583_._3_._peg_._1977) or 1001583_._3_._peg_._975

5. Gly-Try aminopeptidase, EC 3.4.11.2
   H2O + Gly-Tyr <-> Glycine + L-Tyrosine  (cytosol)
   Genes: (1001583_._3_._peg_._1890 or 1001583_._3_._peg_._1977) or 1001583_._3_._peg_._975

6. aminopeptidase, EC 3.4.13.18
   H2O + Gly-Gln <-> Glycine + L-Glutamine  (cytosol)
   Genes: (1001583_._3_._peg_._1890 or 1001583_._3_._peg_._1977) or 1001583_._3_._peg_._975

7. Gly-Cys aminopeptidase, EC 3.4.11.2
   H2O + Gly-Cys <-> Glycine + L-Cysteine  (cytosol)
   Genes: (1001583_._3_._peg_._1890 or 1001583_._3_._peg_._1977) or 1001583_._3_._peg_._975

8. methionyl aminopeptidase
   H2O + gly-glu-L <-> L-Glutamate + Glycine  (cytosol)
   Genes: (1001583_._3_._peg_._1890 or 1001583_._3_._peg_._1977) or 1001583_._3_._peg_._975

9. 10-Formyltetrahydrofolate:L-glutamate ligase (ADP-forming), EC 6.3.2.12, 6.3.2.17
   ATP + L-Glutamate + 10-Formyltetrahydrofolate -> ADP + Phosphate + H+ + 10-Formyl-THF-L-glutamate  (cytosol)
   Genes: 1001583_._3_._peg_._805 and 1001583_._3_._peg_._805

10. methionyl aminopeptidase
   H2O + ala-L-glu-L <-> L-Glutamate + L-Alanine  (cytosol)
   Genes: (1001583_._3_._peg_._1890 or 1001583_._3_._peg_._1977) or 1001583_._3_._peg_._975

11. 4-Hydroxy-L-glutamate:2-oxoglutarate aminotransferase, EC 2.6.1.23
   2-Oxoglutarate + 4-Hydroxy-L-glutamate <-> L-Glutamate + 4-Hydroxy-2-oxoglutarate  (cytosol)
   Genes: 1001583_._3_._peg_._1107 or 1001583_._3_._peg_._1996

12. ATP:L-glutamate 1-phosphotransferase, EC 2.7.2.13
   ATP + L-Glutamate + H+ <-> ADP + L-Glutamyl 1-phosphate  (cytosol)
   Genes: 1001583_._3_._peg_._662

13. GramPositiveBiomass auto biomass
   41.2914 ATP + 0.00793966 NAD + 0.00793966 NADP + 0.00793966 CoA + 0.00793966 FAD + 0.00793966 Pyridoxal phosphate + 0.00793966 S-Adenosyl-L-methionine + 0.261005 L-Glutamate + 0.00793966 Heme + 0.00793966 Mn2+ + 0.409331 Glycine + 0.00793966 Zn2+ + 0.267561 L-Alanine + 0.0424026 GTP + 0.323695 L-Lysine + 0.148326 L-Aspartate + 0.00793966 GSH + 0.00793966 Sulfate + 0.193398 L-Arginine + 0.0261242 CTP + 0.261005 L-Glutamine + 0.216753 L-Serine + 0.00793966 TPP + 0.00793966 Cu2+ + 0.113498 L-Methionine + 0.0282247 UTP + 0.00793966 Ca2+ + 0.0544956 L-Tryptophan + 0.176189 L-Phenylalanine + 41.257 H+ + 0.11104 L-Tyrosine + 0.056954 L-Cysteine + 0.00793966 Tetrahydrofolate + 0.00793966 Cl- + 0.34746 L-Leucine + 0.0146277 dATP + 0.00793966 Putrescine + 0.0819482 L-Histidine + 0.161028 L-Proline + 0.148326 L-Asparagine + 0.00793966 Co2+ + 0.307716 L-Valine + 0.186842 L-Threonine + 0.00793966 Calomide + 0.00793966 10-Formyltetrahydrofolate + 0.00793966 K+ + 0.00793966 Riboflavin + 0.0122469 dGTP + 0.00793966 Mg + 0.00793966 Spermidine + 0.270429 L-Isoleucine + 0.00793966 5-Methyltetrahydrofolate + 0.0122469 dCTP + 0.0146277 TTP + 0.00793966 Siroheme + 0.00180606 Bactoprenyl diphosphate + 0.00793966 Fe2+ + 0.00793966 fe3 + 0.00180606 tcam + 0.00793966 ACP + 0.00793966 2-Demethylmenaquinone 8 + 0.00793966 Menaquinone 8 + 0.00858713 phosphatidylethanolamine dioctadecanoyl + 0.00858713 Phosphatidylglycerol dioctadecanoyl + 0.00793966 Ubiquinone-8 + 0.00180606 Peptidoglycan polymer (n subunits) + 0.00180606 glycerol teichoic acid (n=45), linked, unsubstituted + 0.00180606 glycerol teichoic acid (n=45), linked, D-ala substituted + 0.00180606 glycerol teichoic acid (n=45), linked, glucose substituted + 0.00858713 Diisoheptadecanoylphosphatidylethanolamine + 0.00858713 Dianteisoheptadecanoylphosphatidylethanolamine + 0.00858713 Diisoheptadecanoylphosphatidylglycerol + 0.00858713 Dianteisoheptadecanoylphosphatidylglycerol + 0.00180606 Stearoyllipoteichoic acid (n=24), linked, unsubstituted + 0.00180606 Isoheptadecanoyllipoteichoic acid (n=24), linked, unsubstituted + 0.00180606 Anteisoheptadecanoyllipoteichoic acid (n=24), linked, unsubstituted + 0.00180606 Stearoyllipoteichoic acid (n=24), linked, glucose substituted + 0.00180606 Isoheptadecanoyllipoteichoic acid (n=24), linked, glucose substituted + 0.00180606 Anteisoheptadecanoyllipoteichoic acid (n=24), linked, glucose substituted + 0.00180606 Stearoyllipoteichoic acid (n=24), linked, N-acetyl-D-glucosamine + 0.00180606 Isoheptadecanoyllipoteichoic acid (n=24), linked, N-acetyl-D-glucosamine + 0.00180606 Anteisoheptadecanoyllipoteichoic acid (n=24), linked, N-acetyl-D-glucosamine + 0.00180606 Stearoyllipoteichoic acid (n=24), linked, D-alanine substituted + 0.00180606 Isoheptadecanoyllipoteichoic acid (n=24), linked, D-alanine substituted + 0.00180606 Anteisoheptadecanoyllipoteichoic acid (n=24), linked, D-alanine substituted + 0.00858713 Stearoylcardiolipin (B. subtilis) + 0.00858713 Isoheptadecanoylcardiolipin (B. subtilis) + 0.00858713 Anteisoheptadecanoylcardiolipin (B. subtilis) + Protein biosynthesis + DNA replication + RNA transcription -> 45.354 H2O + 41.257 ADP + 41.2491 Phosphate + 0.184895 PPi + 0.00793966 Dimethylbenzimidazole + 0.00793966 Cobinamide + Biomass + 0.00793966 apo-ACP + 0.00722423 Peptidoglycan polymer (n-1 subunits)  (cytosol)

14. Teichoic acid (glucose substituted) export, EC 3.6.3.40
   Prenol-45n teichoic acid-glucose substituted + Peptidoglycan polymer (n-1 subunits) <-> H+ + Undecaprenylphosphate + glycerol teichoic acid (n=45), linked, glucose substituted  (cytosol)
   Genes: 1001583_._3_._peg_._1226 and 1001583_._3_._peg_._695

15. Teichoic acid (unsubstituted) export, EC 3.6.3.40
   Prenol-45n teichoic acid + Peptidoglycan polymer (n-1 subunits) <-> H+ + Undecaprenylphosphate + glycerol teichoic acid (n=45), linked, unsubstituted  (cytosol)
   Genes: 1001583_._3_._peg_._1226 and 1001583_._3_._peg_._695

16. Teichoic acid (D-alanine substituted) export, EC 3.6.3.40
   Prenol-45n teichoic acid-alanine substituted + Peptidoglycan polymer (n-1 subunits) <-> H+ + Undecaprenylphosphate + glycerol teichoic acid (n=45), linked, D-ala substituted  (cytosol)
   Genes: 1001583_._3_._peg_._1226 and 1001583_._3_._peg_._695

17. Peptidoglycan subunit synthesis
   Undecaprenyl-diphospho-N-acetylmuramoyl--N-acetylglucosamine-L-ala-D-glu-meso-2-6-diaminopimeloyl-D-ala-D-ala + Peptidoglycan polymer (n-1 subunits) <-> Bactoprenyl diphosphate + Peptidoglycan polymer (n subunits)  (cytosol)
   Genes: 1001583_._3_._peg_._1111 or 1001583_._3_._peg_._1420

18. methionyl aminopeptidase
   H2O + ala-L-Thr-L <-> L-Alanine + L-Threonine  (cytosol)
   Genes: (1001583_._3_._peg_._1890 or 1001583_._3_._peg_._1977) or 1001583_._3_._peg_._975

19. aminopeptidase, EC 3.4.13.18
   H2O + Ala-Gln <-> L-Alanine + L-Glutamine  (cytosol)
   Genes: (1001583_._3_._peg_._1890 or 1001583_._3_._peg_._1977) or 1001583_._3_._peg_._975

20. aminopeptidase, EC 3.4.13.18
   H2O + ala-L-asp-L <-> L-Alanine + L-Aspartate  (cytosol)
   Genes: (1001583_._3_._peg_._1890 or 1001583_._3_._peg_._1977) or 1001583_._3_._peg_._975

21. aminopeptidase, EC 3.4.13.18
   H2O + Ala-His <-> L-Alanine + L-Histidine  (cytosol)
   Genes: (1001583_._3_._peg_._1890 or 1001583_._3_._peg_._1977) or 1001583_._3_._peg_._975

22. methionyl aminopeptidase
   H2O + H+ + met-L-ala-L <-> L-Alanine + L-Methionine  (cytosol)
   Genes: (1001583_._3_._peg_._1890 or 1001583_._3_._peg_._1977) or 1001583_._3_._peg_._975

23. aminopeptidase, EC 3.4.13.18
   H2O + Gly-Met <-> Glycine + L-Methionine  (cytosol)
   Genes: (1001583_._3_._peg_._1890 or 1001583_._3_._peg_._1977) or 1001583_._3_._peg_._975

24. Gly-Leu aminopeptidase, EC 3.4.11.2
   H2O + Gly-Leu <-> Glycine + L-Leucine  (cytosol)
   Genes: (1001583_._3_._peg_._1890 or 1001583_._3_._peg_._1977) or 1001583_._3_._peg_._975

25. Glycodeoxycholate amidohydrolase, EC 3.5.1.24
   H2O + Glycodeoxycholate <-> Glycine + Deoxycholate  (cytosol)
   Genes: 1001583_._3_._peg_._1233 or 1001583_._3_._peg_._1676 or 1001583_._3_._peg_._367

26. methionyl aminopeptidase
   H2O + gly-asn-L <-> Glycine + L-Asparagine  (cytosol)
   Genes: (1001583_._3_._peg_._1890 or 1001583_._3_._peg_._1977) or 1001583_._3_._peg_._975

27. Taurodeoxycholate amidohydrolase, EC 3.5.1.24
   H2O + Taurodeoxycholate <-> Taurine + Deoxycholate  (cytosol)
   Genes: 1001583_._3_._peg_._1233 or 1001583_._3_._peg_._1676 or 1001583_._3_._peg_._367

28. thiazole phosphate synthesis
   ATP + L-Tyrosine + L-Cysteine + 1-deoxy-D-xylulose5-phosphate -> H2O + CO2 + PPi + AMP + L-Alanine + 2 H+ + 4-Methyl-5--2-phosphoethyl-thiazole + 4-Hydroxy-benzylalcohol  (cytosol)
   Genes: 1001583_._3_._peg_._1367

29. O-Acylcarnitine acylhydrolase, EC 3.1.1.28
   H2O + O-Acylcarnitine <-> Carboxylic acid + H+ + Carnitine  (cytosol)
   Genes: 1001583_._3_._peg_._1849

30. Acyl-CoA hydrolase, EC 3.1.2.18, 3.1.2.19, 3.1.2.20
   H2O + Acyl-CoA <-> CoA + Carboxylic acid + 2 H+  (cytosol)
   Genes: 1001583_._3_._peg_._2359

31. rxn07056, EC 3.5.1.1, 3.5.1.12, 3.5.1.19
   H2O + Amide <-> NH3 + Carboxylic acid  (cytosol)
   Genes: 1001583_._3_._peg_._1773 or 1001583_._3_._peg_._1931 or 1001583_._3_._peg_._2173

32. isohexadecanoyl-lipoteichoic acid synthesis (n=24), linked, unsubstituted, EC 2.7.8.12
   24 CDPglycerol + Diglucosyl-1,2 diisohexadecanoylglycerol <-> 24 CMP + 24 H+ + Isohexadecanoyllipoteichoic acid (n=24), linked, unsubstituted  (cytosol)
   Genes: 1001583_._3_._peg_._1225 or 1001583_._3_._peg_._381

33. isohexadecanoyl-lipoteichoic acid synthesis (n=24), unlinked, D-alanine substituted
   24 ATP + 24 D-Alanine + Isohexadecanoyllipoteichoic acid (n=24), linked, unsubstituted -> 24 PPi + 24 AMP + 48 H+ + Isohexadecanoyllipoteichoic acid (n=24), linked, D-alanine substituted  (cytosol)
   Genes: 1001583_._3_._peg_._1250

34. isohexadecanoyl-lipoteichoic acid synthesis (n=24), linked, glucose substituted, EC 2.4.1.52
   24 UDP-glucose + Isohexadecanoyllipoteichoic acid (n=24), linked, unsubstituted <-> 24 UDP + Isohexadecanoyllipoteichoic acid (n=24), linked, glucose substituted  (cytosol)
   Genes: 1001583_._3_._peg_._1394 or 1001583_._3_._peg_._1395 or 1001583_._3_._peg_._1397 or 1001583_._3_._peg_._1398 or 1001583_._3_._peg_._1399

35. (S,S)-Butane-2,3-diol:NAD+ oxidoreductase
   NAD + (S,S)-2,3-Butanediol <-> NADH + H+ + (S)-Acetoin  (cytosol)
   Genes: 1001583_._3_._peg_._1774

36. [Acyl-carrier-protein] acetyltransferase
   CoA + Myristoyl-ACP <-> Myristoyl-CoA + ACP  (cytosol)
   Genes: 1001583_._3_._peg_._1024

37. stearyl-ACP:[acyl-carrier-protein] transferase, EC 2.3.1.3
   CoA + H+ + Octodecanoyl-ACP <-> strcoa + ACP  (cytosol)
   Genes: 1001583_._3_._peg_._1024

38. 13-methyl-tetra-decanoyl-ACP:[acyl-carrier-protein] transferase, EC 2.3.1.0
   CoA + 2 H+ + 13-methyl-tetra-decanoyl-ACP <-> fa3coa + ACP  (cytosol)
   Genes: 1001583_._3_._peg_._1024

39. 2-methylbutanoyl-CoA:[acyl-carrier-protein] transferase, EC 2.3.1.0
   2-Methylbutyryl-CoA + ACP <-> CoA + H+ + 2-methylbutyryl-ACP  (cytosol)
   Genes: 1001583_._3_._peg_._1024

40. 4-methyl-3-oxo-hexanoyl-ACP:malonyl-[acyl-carrier-protein] C-acyltransferase (decarboxylating), EC 2.3.1.0
   Malonyl-acyl-carrierprotein- + 2-methylbutyryl-ACP -> CO2 + ACP + 4-methyl-3-oxo-hexanoyl-ACP  (cytosol)
   Genes: 1001583_._3_._peg_._1022 and 1001583_._3_._peg_._1026

41. 2-methylpropionyl-CoA:[acyl-carrier-protein] transferase, EC 2.3.1.0
   Isobutyryl-CoA + ACP <-> CoA + H+ + isobutyryl-ACP  (cytosol)
   Genes: 1001583_._3_._peg_._1024

42. 2-methylpropionyl-ACP:malonyl-[acyl-carrier-protein] C-acyltransferase (decarboxylating), EC 2.3.1.0
   Malonyl-acyl-carrierprotein- + isobutyryl-ACP -> CO2 + ACP + 4-methyl-3-oxo-pentanoyl-ACP  (cytosol)
   Genes: 1001583_._3_._peg_._1022 and 1001583_._3_._peg_._1026

43. 14-methyl-hexa-decanoyl-ACP:[acyl-carrier-protein] transferase, EC 2.3.1.0
   CoA + 2 H+ + 14-methyl-hexa-decanoyl-ACP <-> fa12coa + ACP  (cytosol)
   Genes: 1001583_._3_._peg_._1024

44. anteisoheptadecanoyl-1-acylglycerol-3-phosphate O-acyltransferase, EC 2.3.1.51
   fa12coa + 1-anteisoheptadecanoyl-sn-glycerol 3-phosphate -> CoA + H+ + 1,2-dianteisoheptadecanoyl-sn-glycerol 3-phosphate  (cytosol)

45. anteisoheptadecanoyl-Diacylglycerol kinase, EC 2.7.1.107
   ATP + 1,2-Dianteisoheptadecanoyl-sn-glycerol <-> ADP + 1,2-dianteisoheptadecanoyl-sn-glycerol 3-phosphate  (cytosol)
   Genes: 1001583_._3_._peg_._1216

46. anteisoheptadecanoyl-phosphatidate cytidylyltransferase, EC 2.7.7.41
   CTP + 1,2-dianteisoheptadecanoyl-sn-glycerol 3-phosphate <-> PPi + H+ + CDP-1,2-dianteisoheptadecanoylglycerol  (cytosol)
   Genes: 1001583_._3_._peg_._1271

47. anteisoheptadecanoyl-CDPdiacylglycerol:sn-glycerol-3-phosphate 3-phosphatidyltransferase, EC 2.7.8.5
   Glycerol-3-phosphate + CDP-1,2-dianteisoheptadecanoylglycerol <-> CMP + Dianteisoheptadecanoylphosphatidylglycerophosphate  (cytosol)
   Genes: 1001583_._3_._peg_._818

48. anteisoheptadecanoyl-Phosphatidylglycerophosphate phosphohydrolase, EC 3.1.3.27
   H2O + Dianteisoheptadecanoylphosphatidylglycerophosphate -> Phosphate + H+ + Dianteisoheptadecanoylphosphatidylglycerol  (cytosol)

49. anteisoheptadecanoyl-cardiolipin synthase
   2 Dianteisoheptadecanoylphosphatidylglycerol -> Glycerol + Anteisoheptadecanoylcardiolipin (B. subtilis)  (cytosol)

50. Glycerophosphodiester phosphodiesterase (Glycerophosphoglycerol), EC 3.1.4.46
   H2O + Glycerophosphoglycerol <-> H+ + Glycerol-3-phosphate + Glycerol  (cytosol)
   Genes: 1001583_._3_._peg_._112 or 1001583_._3_._peg_._790 or 1001583_._3_._peg_._964

51. isopentadecanoyl-CDPdiacylglycerol:sn-glycerol-3-phosphate 3-phosphatidyltransferase, EC 2.7.8.5
   Glycerol-3-phosphate + CDP-1,2-diisopentadecanoylglycerol <-> CMP + Diisopentadecanoylphosphatidylglycerophosphate  (cytosol)
   Genes: 1001583_._3_._peg_._818

52. anteisopentadecanoyl-CDPdiacylglycerol:sn-glycerol-3-phosphate 3-phosphatidyltransferase, EC 2.7.8.5
   Glycerol-3-phosphate + CDP-1,2-dianteisopentadecanoylglycerol <-> CMP + Dianteisopentadecanoylphosphatidylglycerophosphate  (cytosol)
   Genes: 1001583_._3_._peg_._818

53. Phosphatidylglycerol synthase (n-C16:0), EC 2.7.8.5
   Glycerol-3-phosphate + CDP-1,2-dihexadecanoylglycerol <-> CMP + Phosphatidylglycerophosphate dihexadecanoyl  (cytosol)
   Genes: 1001583_._3_._peg_._818

54. Phosphatidylglycerol synthase (n-C18:1), EC 2.7.8.5
   Glycerol-3-phosphate + CDP-1,2-dioctadec-11-enoylglycerol <-> CMP + Phosphatidylglycerophosphate dioctadec-11-enoyl  (cytosol)
   Genes: 1001583_._3_._peg_._818

55. isohexadecanoyl-CDPdiacylglycerol:sn-glycerol-3-phosphate 3-phosphatidyltransferase, EC 2.7.8.5
   Glycerol-3-phosphate + CDP-1,2-diisohexadecanoylglycerol <-> CMP + Diisohexadecanoylphosphatidylglycerophosphate  (cytosol)
   Genes: 1001583_._3_._peg_._818

56. Phosphatidylglycerol synthase (n-C18:0), EC 2.7.8.5
   Glycerol-3-phosphate + CDP-1,2-dioctadecanoylglycerol <-> CMP + Phosphatidylglycerophosphate dioctadecanoyl  (cytosol)
   Genes: 1001583_._3_._peg_._818

57. Phosphatidylglycerol synthase (n-C14:1), EC 2.7.8.5
   Glycerol-3-phosphate + CDP-1,2-ditetradec-7-enoylglycerol <-> CMP + Phosphatidylglycerophosphate ditetradec-7-enoyl  (cytosol)
   Genes: 1001583_._3_._peg_._818

58. Phosphatidylglycerol synthase (n-C14:0), EC 2.7.8.5
   Glycerol-3-phosphate + CDP-1,2-ditetradecanoylglycerol <-> CMP + Phosphatidylglycerophosphate ditetradecanoyl  (cytosol)
   Genes: 1001583_._3_._peg_._818

59. isoheptadecanoyl-CDPdiacylglycerol:sn-glycerol-3-phosphate 3-phosphatidyltransferase, EC 2.7.8.5
   Glycerol-3-phosphate + CDP-1,2-diisoheptadecanoylglycerol <-> CMP + Diisoheptadecanoylphosphatidylglycerophosphate  (cytosol)
   Genes: 1001583_._3_._peg_._818

60. isoheptadecanoyl-Phosphatidylglycerophosphate phosphohydrolase, EC 3.1.3.27
   H2O + Diisoheptadecanoylphosphatidylglycerophosphate -> Phosphate + H+ + Diisoheptadecanoylphosphatidylglycerol  (cytosol)

61. isoheptadecanoyl-cardiolipin synthase
   2 Diisoheptadecanoylphosphatidylglycerol -> Glycerol + Isoheptadecanoylcardiolipin (B. subtilis)  (cytosol)

62. isotetradecanoyl-CDPdiacylglycerol:sn-glycerol-3-phosphate 3-phosphatidyltransferase, EC 2.7.8.5
   Glycerol-3-phosphate + CDP-1,2-diisotetradecanoylglycerol <-> CMP + Diisotetradecanoylphosphatidylglycerophosphate  (cytosol)
   Genes: 1001583_._3_._peg_._818

63. Phosphatidylglycerol synthase (n-C12:0), EC 2.7.8.5
   Glycerol-3-phosphate + CDP-1,2-didodecanoylglycerol <-> CMP + Phosphatidylglycerophosphate didodecanoyl  (cytosol)
   Genes: 1001583_._3_._peg_._818

64. Phosphatidylglycerol synthase (n-C16:1), EC 2.7.8.5
   Glycerol-3-phosphate + CDP-1,2-dihexadec-9-enoylglycerol <-> CMP + Phosphatidylglycerophosphate dihexadec-9-enoyl  (cytosol)
   Genes: 1001583_._3_._peg_._818

65. Lysophospholipase L2 (2-acylglycerophosphotidate, n-C18:0), EC 3.1.1.5
   2 H+ + Glycerol-3-phosphate + ocdca -> H2O + 2-octadecanoyl-sn-glycerol 3-phosphate  (cytosol)

66. Phospholipase A1 (phosphatidate, n-C18:0) (periplasm), EC 3.1.1.32
   H+ + ocdca + 2-octadecanoyl-sn-glycerol 3-phosphate -> H2O + 1,2-dioctadecanoyl-sn-glycerol 3-phosphate  (cytosol)

67. CDP-diacylglycerol synthetase (n-C18:0), EC 2.7.7.41
   CTP + 1,2-dioctadecanoyl-sn-glycerol 3-phosphate <-> PPi + H+ + CDP-1,2-dioctadecanoylglycerol  (cytosol)
   Genes: 1001583_._3_._peg_._1271

68. diacylglycerol kinase (n-C18:0), EC 2.7.1.107
   ATP + 1,2-Diacyl-sn-glycerol dioctadecanoyl <-> ADP + 1,2-dioctadecanoyl-sn-glycerol 3-phosphate  (cytosol)
   Genes: 1001583_._3_._peg_._1216

69. anteisoheptadecanoyl-glycerol-3-phosphate O-acyltransferase, EC 2.3.1.15
   Glycerol-3-phosphate + fa12coa -> CoA + 1-anteisoheptadecanoyl-sn-glycerol 3-phosphate  (cytosol)

70. isoheptadecanoyl-glycerol-3-phosphate O-acyltransferase, EC 2.3.1.15
   Glycerol-3-phosphate + fa11coa -> CoA + 1-isoheptadecanoyl-sn-glycerol 3-phosphate  (cytosol)

71. isoheptadecanoyl-1-acylglycerol-3-phosphate O-acyltransferase, EC 2.3.1.51
   fa11coa + 1-isoheptadecanoyl-sn-glycerol 3-phosphate -> CoA + H+ + 1,2-diisoheptadecanoyl-sn-glycerol 3-phosphate  (cytosol)

72. isoheptadecanoyl-Diacylglycerol kinase, EC 2.7.1.107
   ATP + 1,2-Diisoheptadecanoyl-sn-glycerol <-> ADP + 1,2-diisoheptadecanoyl-sn-glycerol 3-phosphate  (cytosol)
   Genes: 1001583_._3_._peg_._1216

73. isoheptadecanoyl-phosphatidate cytidylyltransferase, EC 2.7.7.41
   CTP + 1,2-diisoheptadecanoyl-sn-glycerol 3-phosphate <-> PPi + H+ + CDP-1,2-diisoheptadecanoylglycerol  (cytosol)
   Genes: 1001583_._3_._peg_._1271

74. isoheptadecanoyl-CDPdiacylglycerol-serine O-phosphatidyltransferase, EC 2.7.8.8
   L-Serine + CDP-1,2-diisoheptadecanoylglycerol -> CMP + 2 H+ + Diisoheptadecanoylphosphatidylserine  (cytosol)

75. isoheptadecanoyl-phosphatidylserine decarboxylase, EC 4.1.1.65
   2 H+ + Diisoheptadecanoylphosphatidylserine -> CO2 + Diisoheptadecanoylphosphatidylethanolamine  (cytosol)

76. anteisoheptadecanoyl-CDPdiacylglycerol-serine O-phosphatidyltransferase, EC 2.7.8.8
   L-Serine + CDP-1,2-dianteisoheptadecanoylglycerol -> CMP + 2 H+ + Dianteisoheptadecanoylphosphatidylserine  (cytosol)

77. anteisoheptadecanoyl-phosphatidylserine decarboxylase, EC 4.1.1.65
   2 H+ + Dianteisoheptadecanoylphosphatidylserine -> CO2 + Dianteisoheptadecanoylphosphatidylethanolamine  (cytosol)

78. 12-methyl-tetra-decanoyl-ACP:[acyl-carrier-protein] transferase, EC 2.3.1.0
   CoA + 2 H+ + 12-methyl-tetra-decanoyl-ACP <-> fa4coa + ACP  (cytosol)
   Genes: 1001583_._3_._peg_._1024

79. 12-methyl-tridecanoyl-ACP:[acyl-carrier-protein] transferase, EC 2.3.1.0
   CoA + 2 H+ + 12-methyl-tridecanoyl-ACP <-> fa1coa + ACP  (cytosol)
   Genes: 1001583_._3_._peg_._1024

80. 15-methyl-hexa-decanoyl-ACP:[acyl-carrier-protein] transferase, EC 2.3.1.0
   CoA + 2 H+ + 15-methyl-hexa-decanoyl-ACP <-> fa11coa + ACP  (cytosol)
   Genes: 1001583_._3_._peg_._1024

81. 14-methyl-pentadecanoyl-ACP:[acyl-carrier-protein] transferase, EC 2.3.1.0
   CoA + 2 H+ + 14-methyl-pentadecanoyl-ACP <-> fa6coa + ACP  (cytosol)
   Genes: 1001583_._3_._peg_._1024

82. 3-methylbutanoyl-CoA:[acyl-carrier-protein] transferase, EC 2.3.1.0
   Isovaleryl-CoA + ACP <-> CoA + H+ + isovaleryl-ACP  (cytosol)
   Genes: 1001583_._3_._peg_._1024

83. 3-methylbutanoyl-ACP:malonyl-[acyl-carrier-protein] C-acyltransferase (decarboxylating), EC 2.3.1.0
   Malonyl-acyl-carrierprotein- + isovaleryl-ACP -> CO2 + ACP + 5-methyl-3-oxo-hexanoyl-ACP  (cytosol)
   Genes: 1001583_._3_._peg_._1022 and 1001583_._3_._peg_._1026

84. 5-methyl-3-oxo-hexanoyl-ACP:NADP+ oxidoreductase, EC 1.1.1.0
   NADPH + H+ + 5-methyl-3-oxo-hexanoyl-ACP -> NADP + 5-methyl-3-hydroxy-hexanoyl-ACP  (cytosol)

85. 5-methyl-3-hydroxy-hexanoyl-ACP hydro-lyase, EC 4.2.1.0
   5-methyl-3-hydroxy-hexanoyl-ACP -> H2O + 5-methyl-trans-hex-2-enoyl-ACP  (cytosol)

86. 5-methyl-trans-hex-2-enoyl-ACP:NAD+ oxidoreductase (A-specific), EC 1.3.1.0
   NADH + H+ + 5-methyl-trans-hex-2-enoyl-ACP -> NAD + 5-methyl-hexanoyl-ACP  (cytosol)
   Genes: 1001583_._3_._peg_._1032

87. 5-methyl-hexanoyl-ACP:malonyl-[acyl-carrier-protein] C-acyltransferase (decarboxylating), EC 2.3.1.0
   Malonyl-acyl-carrierprotein- + 5-methyl-hexanoyl-ACP -> CO2 + ACP + 7-methyl-3-oxo-octanoyl-ACP  (cytosol)
   Genes: 1001583_._3_._peg_._1022 and 1001583_._3_._peg_._1026

88. 7-methyl-3-oxo-octanoyl-ACP:NADP+ oxidoreductase, EC 1.1.1.0
   NADPH + H+ + 7-methyl-3-oxo-octanoyl-ACP -> NADP + 7-methyl-3-hydroxy-octanoyl-ACP  (cytosol)

89. 7-methyl-3-hydroxy-octanoyl-ACP hydro-lyase, EC 4.2.1.0
   7-methyl-3-hydroxy-octanoyl-ACP -> H2O + 7-methyl-trans-oct-2-enoyl-ACP  (cytosol)

90. 7-methyl-trans-oct-2-enoyl-ACP:NAD+ oxidoreductase (A-specific), EC 1.3.1.0
   NADH + H+ + 7-methyl-trans-oct-2-enoyl-ACP -> NAD + 7-methyl-octanoyl-ACP  (cytosol)
   Genes: 1001583_._3_._peg_._1032

91. 7-methyl-octanoyl-ACP:malonyl-[acyl-carrier-protein] C-acyltransferase (decarboxylating), EC 2.3.1.0
   Malonyl-acyl-carrierprotein- + 7-methyl-octanoyl-ACP -> CO2 + ACP + 9-methyl-3-oxo-decanoyl-ACP  (cytosol)
   Genes: 1001583_._3_._peg_._1022 and 1001583_._3_._peg_._1026

92. 9-methyl-3-oxo-decanoyl-ACP:NADP+ oxidoreductase, EC 1.1.1.0
   NADPH + H+ + 9-methyl-3-oxo-decanoyl-ACP -> NADP + 9-methyl-3-hydroxy-decanoyl-ACP  (cytosol)

93. 9-methyl-3-hydroxy-decanoyl-ACP hydro-lyase, EC 4.2.1.0
   9-methyl-3-hydroxy-decanoyl-ACP -> H2O + 9-methyl-trans-dec-2-enoyl-ACP  (cytosol)

94. 9-methyl-trans-dec-2-enoyl-ACP:NAD+ oxidoreductase (A-specific), EC 1.3.1.0
   NADH + H+ + 9-methyl-trans-dec-2-enoyl-ACP -> NAD + 9-methyl-decanoyl-ACP  (cytosol)
   Genes: 1001583_._3_._peg_._1032

95. 9-methyl-decanoyl-ACP:malonyl-[acyl-carrier-protein] C-acyltransferase (decarboxylating), EC 2.3.1.0
   Malonyl-acyl-carrierprotein- + 9-methyl-decanoyl-ACP -> CO2 + ACP + 11-methyl-3-oxo-dodecanoyl-ACP  (cytosol)
   Genes: 1001583_._3_._peg_._1022 and 1001583_._3_._peg_._1026

96. 11-methyl-3-oxo-dodecanoyl-ACP:NADP+ oxidoreductase, EC 1.1.1.0
   NADPH + H+ + 11-methyl-3-oxo-dodecanoyl-ACP -> NADP + 11-methyl-3-hydroxy-dodecanoyl-ACP  (cytosol)

97. 11-methyl-3-hydroxy-dodecanoyl-ACP hydro-lyase, EC 4.2.1.0
   11-methyl-3-hydroxy-dodecanoyl-ACP -> H2O + 11-methyl-trans-dodec-2-enoyl-ACP  (cytosol)

98. 11-methyl-trans-dodec-2-enoyl-ACP:NAD+ oxidoreductase (A-specific), EC 1.3.1.0
   NADH + H+ + 11-methyl-trans-dodec-2-enoyl-ACP -> NAD + 11-methyl-dodecanoyl-ACP  (cytosol)
   Genes: 1001583_._3_._peg_._1032

99. 11-methyl-dodecanoyl-ACP:malonyl-[acyl-carrier-protein] C-acyltransferase (decarboxylating), EC 2.3.1.0
   Malonyl-acyl-carrierprotein- + 11-methyl-dodecanoyl-ACP -> CO2 + ACP + 13-methyl-3-oxo-tetra-decanoyl-ACP  (cytosol)
   Genes: 1001583_._3_._peg_._1022 and 1001583_._3_._peg_._1026

100. 13-methyl-3-oxo-tetra-decanoyl-ACP:NADP+ oxidoreductase, EC 1.1.1.0
   NADPH + H+ + 13-methyl-3-oxo-tetra-decanoyl-ACP -> NADP + 13-methyl-3-hydroxy-tetra-decanoyl-ACP  (cytosol)

101. 13-methyl-3-hydroxy-tetra-decanoyl-ACP hydro-lyase, EC 4.2.1.0
   13-methyl-3-hydroxy-tetra-decanoyl-ACP -> H2O + 13-methyl-trans-tetra-dec-2-enoyl-ACP  (cytosol)

102. 13-methyl-trans-tetra-dec-2-enoyl-ACP:NAD+ oxidoreductase (A-specific), EC 1.3.1.0
   NADH + H+ + 13-methyl-trans-tetra-dec-2-enoyl-ACP -> NAD + 13-methyl-tetra-decanoyl-ACP  (cytosol)
   Genes: 1001583_._3_._peg_._1032

103. 13-methyl-tetra-decanoyl-ACP:malonyl-[acyl-carrier-protein] C-acyltransferase (decarboxylating), EC 2.3.1.0
   Malonyl-acyl-carrierprotein- + 13-methyl-tetra-decanoyl-ACP -> CO2 + ACP + 15-methyl-3-oxo-hexa-decanoyl-ACP  (cytosol)
   Genes: 1001583_._3_._peg_._1022 and 1001583_._3_._peg_._1026

104. 15-methyl-3-oxo-hexa-decanoyl-ACP:NADP+ oxidoreductase, EC 1.1.1.0
   NADPH + H+ + 15-methyl-3-oxo-hexa-decanoyl-ACP -> NADP + 15-methyl-3-hydroxy-hexa-decanoyl-ACP  (cytosol)

105. 15-methyl-3-hydroxy-hexa-decanoyl-ACP hydro-lyase, EC 4.2.1.0
   15-methyl-3-hydroxy-hexa-decanoyl-ACP -> H2O + 15-methyl-trans-hexa-dec-2-enoyl-ACP  (cytosol)

106. 15-methyl-trans-hexa-dec-2-enoyl-ACP:NAD+ oxidoreductase (A-specific), EC 1.3.1.0
   NADH + H+ + 15-methyl-trans-hexa-dec-2-enoyl-ACP -> NAD + 15-methyl-hexa-decanoyl-ACP  (cytosol)
   Genes: 1001583_._3_._peg_._1032

107. 4-methyl-3-oxo-hexanoyl-ACP:NADP+ oxidoreductase, EC 1.1.1.0
   NADPH + H+ + 4-methyl-3-oxo-hexanoyl-ACP -> NADP + 4-methyl-3-hydroxy-hexanoyl-ACP  (cytosol)

108. 4-methyl-3-hydroxy-hexanoyl-ACP hydro-lyase, EC 4.2.1.0
   4-methyl-3-hydroxy-hexanoyl-ACP -> H2O + 4-methyl-trans-hex-2-enoyl-ACP  (cytosol)

109. 4-methyl-trans-hex-2-enoyl-ACP:NAD+ oxidoreductase (A-specific), EC 1.3.1.0
   NADH + H+ + 4-methyl-trans-hex-2-enoyl-ACP -> NAD + 4-methyl-hexanoyl-ACP  (cytosol)
   Genes: 1001583_._3_._peg_._1032

110. 4-methyl-hexanoyl-ACP:malonyl-[acyl-carrier-protein] C-acyltransferase (decarboxylating), EC 2.3.1.0
   Malonyl-acyl-carrierprotein- + 4-methyl-hexanoyl-ACP -> CO2 + ACP + 6-methyl-3-oxo-octanoyl-ACP  (cytosol)
   Genes: 1001583_._3_._peg_._1022 and 1001583_._3_._peg_._1026

111. 6-methyl-3-oxo-octanoyl-ACP:NADP+ oxidoreductase, EC 1.1.1.0
   NADPH + H+ + 6-methyl-3-oxo-octanoyl-ACP -> NADP + 6-methyl-3-hydroxy-octanoyl-ACP  (cytosol)

112. 6-methyl-3-hydroxy-octanoyl-ACP hydro-lyase, EC 4.2.1.0
   6-methyl-3-hydroxy-octanoyl-ACP -> H2O + 6-methyl-trans-oct-2-enoyl-ACP  (cytosol)

113. 6-methyl-trans-oct-2-enoyl-ACP:NAD+ oxidoreductase (A-specific), EC 1.3.1.0
   NADH + H+ + 6-methyl-trans-oct-2-enoyl-ACP -> NAD + 6-methyl-octanoyl-ACP  (cytosol)
   Genes: 1001583_._3_._peg_._1032

114. 6-methyl-octanoyl-ACP:malonyl-[acyl-carrier-protein] C-acyltransferase (decarboxylating), EC 2.3.1.0
   Malonyl-acyl-carrierprotein- + 6-methyl-octanoyl-ACP -> CO2 + ACP + 8-methyl-3-oxo-decanoyl-ACP  (cytosol)
   Genes: 1001583_._3_._peg_._1022 and 1001583_._3_._peg_._1026

115. 8-methyl-3-oxo-decanoyl-ACP:NADP+ oxidoreductase, EC 1.1.1.0
   NADPH + H+ + 8-methyl-3-oxo-decanoyl-ACP -> NADP + 8-methyl-3-hydroxy-decanoyl-ACP  (cytosol)

116. 8-methyl-3-hydroxy-decanoyl-ACP hydro-lyase, EC 4.2.1.0
   8-methyl-3-hydroxy-decanoyl-ACP -> H2O + 8-methyl-trans-dec-2-enoyl-ACP  (cytosol)

117. 8-methyl-trans-dec-2-enoyl-ACP:NAD+ oxidoreductase (A-specific), EC 1.3.1.0
   NADH + H+ + 8-methyl-trans-dec-2-enoyl-ACP -> NAD + 8-methyl-decanoyl-ACP  (cytosol)
   Genes: 1001583_._3_._peg_._1032

118. 8-methyl-decanoyl-ACP:malonyl-[acyl-carrier-protein] C-acyltransferase (decarboxylating), EC 2.3.1.0
   Malonyl-acyl-carrierprotein- + 8-methyl-decanoyl-ACP -> CO2 + ACP + 10-methyl-3-oxo-dodecanoyl-ACP  (cytosol)
   Genes: 1001583_._3_._peg_._1022 and 1001583_._3_._peg_._1026

119. 10-methyl-3-oxo-dodecanoyl-ACP:NADP+ oxidoreductase, EC 1.1.1.0
   NADPH + H+ + 10-methyl-3-oxo-dodecanoyl-ACP -> NADP + 10-methyl-3-hydroxy-dodecanoyl-ACP  (cytosol)

120. 10-methyl-3-hydroxy-dodecanoyl-ACP hydro-lyase, EC 4.2.1.0
   10-methyl-3-hydroxy-dodecanoyl-ACP -> H2O + 10-methyl-trans-dodec-2-enoyl-ACP  (cytosol)

121. 10-methyl-trans-dodec-2-enoyl-ACP:NAD+ oxidoreductase (A-specific), EC 1.3.1.0
   NADH + H+ + 10-methyl-trans-dodec-2-enoyl-ACP -> NAD + 10-methyl-dodecanoyl-ACP  (cytosol)
   Genes: 1001583_._3_._peg_._1032

122. 10-methyl-dodecanoyl-ACP:malonyl-[acyl-carrier-protein] C-acyltransferase (decarboxylating), EC 2.3.1.0
   Malonyl-acyl-carrierprotein- + 10-methyl-dodecanoyl-ACP -> CO2 + ACP + 12-methyl-3-oxo-tetra-decanoyl-ACP  (cytosol)
   Genes: 1001583_._3_._peg_._1022 and 1001583_._3_._peg_._1026

123. 12-methyl-3-oxo-tetra-decanoyl-ACP:NADP+ oxidoreductase, EC 1.1.1.0
   NADPH + H+ + 12-methyl-3-oxo-tetra-decanoyl-ACP -> NADP + 12-methyl-3-hydroxy-tetra-decanoyl-ACP  (cytosol)

124. 12-methyl-3-hydroxy-tetra-decanoyl-ACP hydro-lyase, EC 4.2.1.0
   12-methyl-3-hydroxy-tetra-decanoyl-ACP -> H2O + 12-methyl-trans-tetra-dec-2-enoyl-ACP  (cytosol)

125. 12-methyl-trans-tetra-dec-2-enoyl-ACP:NAD+ oxidoreductase (A-specific), EC 1.3.1.0
   NADH + H+ + 12-methyl-trans-tetra-dec-2-enoyl-ACP -> NAD + 12-methyl-tetra-decanoyl-ACP  (cytosol)
   Genes: 1001583_._3_._peg_._1032

126. 12-methyl-tetra-decanoyl-ACP:malonyl-[acyl-carrier-protein] C-acyltransferase (decarboxylating), EC 2.3.1.0
   Malonyl-acyl-carrierprotein- + 12-methyl-tetra-decanoyl-ACP -> CO2 + ACP + 14-methyl-3-oxo-hexa-decanoyl-ACP  (cytosol)
   Genes: 1001583_._3_._peg_._1022 and 1001583_._3_._peg_._1026

127. 14-methyl-3-oxo-hexa-decanoyl-ACP:NADP+ oxidoreductase, EC 1.1.1.0
   NADPH + H+ + 14-methyl-3-oxo-hexa-decanoyl-ACP -> NADP + 14-methyl-3-hydroxy-hexa-decanoyl-ACP  (cytosol)

128. 14-methyl-3-hydroxy-hexa-decanoyl-ACP hydro-lyase, EC 4.2.1.0
   14-methyl-3-hydroxy-hexa-decanoyl-ACP -> H2O + 14-methyl-trans-hexa-dec-2-enoyl-ACP  (cytosol)

129. 14-methyl-trans-hexa-dec-2-enoyl-ACP:NAD+ oxidoreductase (A-specific), EC 1.3.1.0
   NADH + H+ + 14-methyl-trans-hexa-dec-2-enoyl-ACP -> NAD + 14-methyl-hexa-decanoyl-ACP  (cytosol)
   Genes: 1001583_._3_._peg_._1032

130. DNA replication
   -> DNA replication  (cytosol)
   Genes: 1001583_._3_._peg_._1 and 1001583_._3_._peg_._1006 and 1001583_._3_._peg_._1156 and 1001583_._3_._peg_._1157 and 1001583_._3_._peg_._1163 and 1001583_._3_._peg_._1186 and 1001583_._3_._peg_._1196 and 1001583_._3_._peg_._1197 and 1001583_._3_._peg_._1203 and 1001583_._3_._peg_._1323 and 1001583_._3_._peg_._1540 and 1001583_._3_._peg_._2 and 1001583_._3_._peg_._6 and 1001583_._3_._peg_._603 and 1001583_._3_._peg_._609 and 1001583_._3_._peg_._7 and 1001583_._3_._peg_._9 and 1001583_._3_._peg_._922 and 1001583_._3_._peg_._991

131. ATP:guanidinoethyyl-methyl-phosphate phosphotransferase, EC 2.7.3.7
   ATP + Guanidinoethyl methyl phosphate <-> ADP + H+ + N'-Phosphoguanidinoethyl methyl phosphate  (cytosol)
   Genes: 1001583_._3_._peg_._704

132. O-Succinylbenzoyl-CoA 1,4-dihydroxy-2-naphthoate-lyase, EC 4.1.3.36
   Succinylbenzoyl-CoA -> CoA + 1-4-Dihydroxy-2-naphthoate  (cytosol)
   Genes: 1001583_._3_._peg_._60

133. ATP:D-ribose-5-phosphate 1-phosphotransferase, EC 2.7.1.18
   ATP + H+ + ribose-5-phosphate <-> ADP + Ribose 1,5-bisphosphate  (cytosol)
   Genes: 1001583_._3_._peg_._765

134. rxn03463, EC 2.4.99.8
   CMP-N-acetylneuraminate + GT1a <-> CMP + H+ + GQ1  (cytosol)
   Genes: 1001583_._3_._peg_._982

135. Acylneuraminyl hydrolase, EC 3.2.1.18
   Neu5Ac + GT1b <-> H2O + GQ1  (cytosol)
   Genes: 1001583_._3_._peg_._1930 or 1001583_._3_._peg_._236

136. Lactose galactohydrolase, EC 3.2.1.108, 3.2.1.23
   H2O + LACT <-> D-Glucose + Galactose  (cytosol)
   Genes: 1001583_._3_._peg_._2317 or 1001583_._3_._peg_._238 or 1001583_._3_._peg_._2316 or 1001583_._3_._peg_._238

137. Maltodextrin glucosidase (maltopentaose)
   H2O + Maltopentaose <-> D-Glucose + Maltotetraose  (cytosol)
   Genes: 1001583_._3_._peg_._2224

138. D-Glucose-1-phosphate:D-glucose-1-phosphate 6-phosphotransferase, EC 2.7.1.41
   2 H+ + 2 Glucose-1-phosphate <-> D-Glucose + D-glucose-1,6-biphosphate  (cytosol)
   Genes: 1001583_._3_._peg_._122 or 1001583_._3_._peg_._328 or 1001583_._3_._peg_._440

139. Maltodextrin glucosidase (maltohexaose)
   H2O + Maltohexaose <-> D-Glucose + Maltopentaose  (cytosol)
   Genes: 1001583_._3_._peg_._2224

140. Maltodextrin glucosidase (maltotetraose)
   H2O + Maltotetraose <-> D-Glucose + Amylotriose  (cytosol)
   Genes: 1001583_._3_._peg_._2224

141. D-glucose aldose-ketose-isomerase, EC 5.3.1.5
   D-Glucose <-> D-Fructose  (cytosol)
   Genes: 1001583_._3_._peg_._179 or 1001583_._3_._peg_._744

142. ATP:D-fructose 6-phosphotransferase, EC 2.7.1.1, 2.7.1.4
   ATP + D-Fructose <-> ADP + H+ + D-fructose-6-phosphate  (cytosol)
   Genes: 1001583_._3_._peg_._2207

143. ITP:D-fructose-6-phosphate 1-phosphotransferase, EC 2.7.1.11
   ITP + D-fructose-6-phosphate <-> H+ + IDP + D-fructose-1,6-bisphosphate  (cytosol)
   Genes: 1001583_._3_._peg_._1449 or 1001583_._3_._peg_._1623

144. UTP:D-fructose-6-phosphate 1-phosphotransferase, EC 2.7.1.11
   UTP + D-fructose-6-phosphate <-> UDP + H+ + D-fructose-1,6-bisphosphate  (cytosol)
   Genes: 1001583_._3_._peg_._1449 or 1001583_._3_._peg_._1623

145. ADP:D-fructose-6-phosphate 1-phosphotransferase, EC 2.7.1.146
   ADP + D-fructose-6-phosphate <-> AMP + 2 H+ + D-fructose-1,6-bisphosphate  (cytosol)
   Genes: 1001583_._3_._peg_._1351 or 1001583_._3_._peg_._2289

146. CTP:D-fructose-6-phosphate 1-phosphotransferase, EC 2.7.1.11
   CTP + D-fructose-6-phosphate <-> H+ + CDP + D-fructose-1,6-bisphosphate  (cytosol)
   Genes: 1001583_._3_._peg_._1449 or 1001583_._3_._peg_._1623

147. D-mannose-6-phosphate aldose-ketose-isomerase, EC 5.3.1.8
   D-mannose-6-phosphate <-> D-fructose-6-phosphate  (cytosol)
   Genes: 1001583_._3_._peg_._1578